Organism: Homo sapiens

## Pathways
Cardiolipin Biosynthesis CL(a-13:0/i-21:0/i-13:0/a-15:0) (SMP48283); Cardiolipin Biosynthesis CL(a-13:0/i-21:0/i-13:0/a-17:0) (SMP48284); Cardiolipin Biosynthesis CL(a-13:0/i-21:0/i-13:0/a-21:0) (SMP48285); Cardiolipin Biosynthesis CL(a-13:0/i-21:0/i-13:0/a-25:0) (SMP48286); Cardiolipin Biosynthesis CL(a-13:0/i-21:0/i-13:0/i-12:0) (SMP48287); Cardiolipin Biosynthesis CL(a-13:0/i-21:0/i-13:0/i-13:0) (SMP48288); Cardiolipin Biosynthesis CL(a-13:0/i-21:0/i-13:0/i-14:0) (SMP48289); Cardiolipin Biosynthesis CL(a-13:0/i-21:0/i-13:0/i-15:0) (SMP48290); Cardiolipin Biosynthesis CL(a-13:0/i-21:0/i-13:0/i-16:0) (SMP48291); Cardiolipin Biosynthesis CL(a-13:0/i-21:0/i-13:0/i-17:0) (SMP48292); Cardiolipin Biosynthesis CL(a-13:0/i-21:0/i-13:0/i-18:0) (SMP48293); Cardiolipin Biosynthesis CL(a-13:0/i-21:0/i-13:0/i-19:0) (SMP48294); Cardiolipin Biosynthesis CL(a-13:0/i-21:0/i-13:0/i-20:0) (SMP48295); Cardiolipin Biosynthesis CL(a-13:0/i-21:0/i-13:0/i-22:0) (SMP48296); Cardiolipin Biosynthesis CL(a-13:0/i-21:0/i-13:0/i-24:0) (SMP48297); Cardiolipin Biosynthesis CL(a-13:0/i-21:0/i-14:0/18:2(9Z,11Z)) (SMP48298); Cardiolipin Biosynthesis CL(a-13:0/i-21:0/i-14:0/a-13:0) (SMP48299); Cardiolipin Biosynthesis CL(a-13:0/i-21:0/i-14:0/a-15:0) (SMP48300); Cardiolipin Biosynthesis CL(a-13:0/i-21:0/i-14:0/a-17:0) (SMP48301); Cardiolipin Biosynthesis CL(a-13:0/i-21:0/i-14:0/a-21:0) (SMP48302); Cardiolipin Biosynthesis CL(a-13:0/i-21:0/i-14:0/a-25:0) (SMP48303); Cardiolipin Biosynthesis CL(a-13:0/i-21:0/i-14:0/i-12:0) (SMP48304); Cardiolipin Biosynthesis CL(a-13:0/i-21:0/i-14:0/i-13:0) (SMP48305); Cardiolipin Biosynthesis CL(a-13:0/i-21:0/i-14:0/i-14:0) (SMP48306); Cardiolipin Biosynthesis CL(a-13:0/i-21:0/i-14:0/i-15:0) (SMP48307); Cardiolipin Biosynthesis CL(a-13:0/i-21:0/i-14:0/i-16:0) (SMP48308); Cardiolipin Biosynthesis CL(a-13:0/i-21:0/i-14:0/i-17:0) (SMP48309); Cardiolipin Biosynthesis CL(a-13:0/i-21:0/i-14:0/i-18:0) (SMP48310); Cardiolipin Biosynthesis CL(a-13:0/i-21:0/i-14:0/i-19:0) (SMP48311); Cardiolipin Biosynthesis CL(a-13:0/i-21:0/i-14:0/i-20:0) (SMP48312); Cardiolipin Biosynthesis CL(a-13:0/i-21:0/i-14:0/i-21:0) (SMP48313); Cardiolipin Biosynthesis CL(a-13:0/i-21:0/i-14:0/i-22:0) (SMP48314); Cardiolipin Biosynthesis CL(a-13:0/i-21:0/i-14:0/i-24:0) (SMP48315); Cardiolipin Biosynthesis CL(a-13:0/i-21:0/i-15:0/18:2(9Z,11Z)) (SMP48316); Cardiolipin Biosynthesis CL(a-13:0/i-21:0/i-15:0/a-13:0) (SMP48317); Cardiolipin Biosynthesis CL(a-13:0/i-21:0/i-15:0/a-15:0) (SMP48318); Cardiolipin Biosynthesis CL(a-13:0/i-21:0/i-15:0/a-17:0) (SMP48319); Cardiolipin Biosynthesis CL(a-13:0/i-21:0/i-15:0/a-21:0) (SMP48320); Cardiolipin Biosynthesis CL(a-13:0/i-21:0/i-15:0/a-25:0) (SMP48321); Cardiolipin Biosynthesis CL(a-13:0/i-21:0/i-15:0/i-12:0) (SMP48322); Cardiolipin Biosynthesis CL(a-13:0/i-21:0/i-15:0/i-13:0) (SMP48323); Cardiolipin Biosynthesis CL(a-13:0/i-21:0/i-15:0/i-14:0) (SMP48324); Cardiolipin Biosynthesis CL(a-13:0/i-21:0/i-15:0/i-15:0) (SMP48325); Cardiolipin Biosynthesis CL(a-13:0/i-21:0/i-15:0/i-16:0) (SMP48326); Cardiolipin Biosynthesis CL(a-13:0/i-21:0/i-15:0/i-17:0) (SMP48327); Cardiolipin Biosynthesis CL(a-13:0/i-21:0/i-15:0/i-18:0) (SMP48328); Cardiolipin Biosynthesis CL(a-13:0/i-21:0/i-15:0/i-19:0) (SMP48329); Cardiolipin Biosynthesis CL(a-13:0/i-21:0/i-15:0/i-20:0) (SMP48330); Cardiolipin Biosynthesis CL(a-13:0/i-21:0/i-15:0/i-21:0) (SMP48331); Cardiolipin Biosynthesis CL(a-13:0/i-21:0/i-15:0/i-22:0) (SMP48332); Cardiolipin Biosynthesis CL(a-13:0/i-21:0/i-16:0/18:2(9Z,11Z)) (SMP48333); Cardiolipin Biosynthesis CL(a-13:0/i-21:0/i-16:0/a-13:0) (SMP48334); Cardiolipin Biosynthesis CL(a-13:0/i-21:0/i-16:0/a-15:0) (SMP48335); Cardiolipin Biosynthesis CL(a-13:0/i-21:0/i-16:0/a-17:0) (SMP48336); Cardiolipin Biosynthesis CL(a-13:0/i-21:0/i-16:0/a-21:0) (SMP48337); Cardiolipin Biosynthesis CL(a-13:0/i-21:0/i-16:0/a-25:0) (SMP48338); Cardiolipin Biosynthesis CL(a-13:0/i-21:0/i-16:0/i-12:0) (SMP48339); Cardiolipin Biosynthesis CL(a-13:0/i-21:0/i-16:0/i-13:0) (SMP48340); Cardiolipin Biosynthesis CL(a-13:0/i-21:0/i-16:0/i-14:0) (SMP48341); Cardiolipin Biosynthesis CL(a-13:0/i-21:0/i-16:0/i-15:0) (SMP48342); Cardiolipin Biosynthesis CL(a-13:0/i-21:0/i-16:0/i-16:0) (SMP48343); Cardiolipin Biosynthesis CL(a-13:0/i-21:0/i-16:0/i-17:0) (SMP48344); Cardiolipin Biosynthesis CL(a-13:0/i-21:0/i-16:0/i-18:0) (SMP48345); Cardiolipin Biosynthesis CL(a-13:0/i-21:0/i-16:0/i-19:0) (SMP48346); Cardiolipin Biosynthesis CL(a-13:0/i-21:0/i-16:0/i-20:0) (SMP48347); Cardiolipin Biosynthesis CL(a-13:0/i-21:0/i-16:0/i-21:0) (SMP48348); Cardiolipin Biosynthesis CL(a-13:0/i-21:0/i-16:0/i-22:0) (SMP48349); Cardiolipin Biosynthesis CL(a-13:0/i-21:0/i-16:0/i-24:0) (SMP48350); Cardiolipin Biosynthesis CL(a-13:0/i-21:0/i-17:0/18:2(9Z,11Z)) (SMP48351); Cardiolipin Biosynthesis CL(a-13:0/i-21:0/i-17:0/a-13:0) (SMP48352); Cardiolipin Biosynthesis CL(a-13:0/i-21:0/i-17:0/a-15:0) (SMP48353); Cardiolipin Biosynthesis CL(a-13:0/i-21:0/i-17:0/a-17:0) (SMP48354); Cardiolipin Biosynthesis CL(a-13:0/i-21:0/i-17:0/a-21:0) (SMP48355); Cardiolipin Biosynthesis CL(a-13:0/i-21:0/i-17:0/a-25:0) (SMP48356); Cardiolipin Biosynthesis CL(a-13:0/i-21:0/i-17:0/i-12:0) (SMP48357); Cardiolipin Biosynthesis CL(a-13:0/i-21:0/i-17:0/i-13:0) (SMP48358); Cardiolipin Biosynthesis CL(a-13:0/i-21:0/i-17:0/i-14:0) (SMP48359); Cardiolipin Biosynthesis CL(a-13:0/i-21:0/i-17:0/i-15:0) (SMP48360); Cardiolipin Biosynthesis CL(a-13:0/i-21:0/i-17:0/i-16:0) (SMP48361); Cardiolipin Biosynthesis CL(a-13:0/i-21:0/i-17:0/i-17:0) (SMP48362); Cardiolipin Biosynthesis CL(a-13:0/i-21:0/i-17:0/i-18:0) (SMP48363); Cardiolipin Biosynthesis CL(a-13:0/i-21:0/i-17:0/i-19:0) (SMP48364); Cardiolipin Biosynthesis CL(a-13:0/i-21:0/i-17:0/i-20:0) (SMP48365); Cardiolipin Biosynthesis CL(a-13:0/i-21:0/i-17:0/i-21:0) (SMP48366); Cardiolipin Biosynthesis CL(a-13:0/i-21:0/i-17:0/i-22:0) (SMP48367); Cardiolipin Biosynthesis CL(a-13:0/i-21:0/i-17:0/i-24:0) (SMP48368); Cardiolipin Biosynthesis CL(a-13:0/i-21:0/i-18:0/18:2(9Z,11Z)) (SMP48369); Cardiolipin Biosynthesis CL(a-13:0/i-21:0/i-18:0/a-13:0) (SMP48370); Cardiolipin Biosynthesis CL(a-13:0/i-21:0/i-18:0/a-15:0) (SMP48371); Cardiolipin Biosynthesis CL(a-13:0/i-21:0/i-18:0/a-17:0) (SMP48372); Cardiolipin Biosynthesis CL(a-13:0/i-21:0/i-18:0/a-21:0) (SMP48373); Cardiolipin Biosynthesis CL(a-13:0/i-21:0/i-18:0/a-25:0) (SMP48374); Cardiolipin Biosynthesis CL(a-13:0/i-21:0/i-18:0/i-12:0) (SMP48375); Cardiolipin Biosynthesis CL(a-13:0/i-21:0/i-18:0/i-13:0) (SMP48376); Cardiolipin Biosynthesis CL(a-13:0/i-21:0/i-18:0/i-14:0) (SMP48377); Cardiolipin Biosynthesis CL(a-13:0/i-21:0/i-18:0/i-15:0) (SMP48378); Cardiolipin Biosynthesis CL(a-13:0/i-21:0/i-18:0/i-16:0) (SMP48379); Cardiolipin Biosynthesis CL(a-13:0/i-21:0/i-18:0/i-17:0) (SMP48380); Cardiolipin Biosynthesis CL(a-13:0/i-21:0/i-18:0/i-18:0) (SMP48381); Cardiolipin Biosynthesis CL(a-13:0/i-21:0/i-18:0/i-19:0) (SMP48382); Cardiolipin Biosynthesis CL(a-13:0/i-21:0/i-18:0/i-20:0) (SMP48383); Cardiolipin Biosynthesis CL(a-13:0/i-21:0/i-18:0/i-21:0) (SMP48384); Cardiolipin Biosynthesis CL(a-13:0/i-21:0/i-18:0/i-22:0) (SMP48385); Cardiolipin Biosynthesis CL(a-13:0/i-21:0/i-18:0/i-24:0) (SMP48386); Cardiolipin Biosynthesis CL(a-13:0/i-21:0/i-19:0/18:2(9Z,11Z)) (SMP48387); Cardiolipin Biosynthesis CL(a-13:0/i-21:0/i-19:0/a-13:0) (SMP48388); Cardiolipin Biosynthesis CL(a-13:0/i-21:0/i-19:0/a-15:0) (SMP48389); Cardiolipin Biosynthesis CL(a-13:0/i-21:0/i-19:0/a-17:0) (SMP48390); Cardiolipin Biosynthesis CL(a-13:0/i-21:0/i-19:0/a-21:0) (SMP48391); Cardiolipin Biosynthesis CL(a-13:0/i-21:0/i-19:0/a-25:0) (SMP48392); Cardiolipin Biosynthesis CL(a-13:0/i-21:0/i-19:0/i-12:0) (SMP48393); Cardiolipin Biosynthesis CL(a-13:0/i-21:0/i-19:0/i-13:0) (SMP48394); Cardiolipin Biosynthesis CL(a-13:0/i-21:0/i-19:0/i-14:0) (SMP48395); Cardiolipin Biosynthesis CL(a-13:0/i-21:0/i-19:0/i-15:0) (SMP48396); Cardiolipin Biosynthesis CL(a-13:0/i-21:0/i-19:0/i-16:0) (SMP48397); Cardiolipin Biosynthesis CL(a-13:0/i-21:0/i-19:0/i-17:0) (SMP48398); Cardiolipin Biosynthesis CL(a-13:0/i-21:0/i-19:0/i-18:0) (SMP48399); Cardiolipin Biosynthesis CL(a-13:0/i-21:0/i-19:0/i-19:0) (SMP48400); Cardiolipin Biosynthesis CL(a-13:0/i-21:0/i-19:0/i-20:0) (SMP48401); Cardiolipin Biosynthesis CL(a-13:0/i-21:0/i-19:0/i-21:0) (SMP48402); Cardiolipin Biosynthesis CL(a-13:0/i-21:0/i-19:0/i-22:0) (SMP48403); Cardiolipin Biosynthesis CL(a-13:0/i-21:0/i-19:0/i-24:0) (SMP48404); Cardiolipin Biosynthesis CL(a-13:0/i-21:0/i-20:0/18:2(9Z,11Z)) (SMP48405); Cardiolipin Biosynthesis CL(a-13:0/i-21:0/i-20:0/a-13:0) (SMP48406); Cardiolipin Biosynthesis CL(a-13:0/i-21:0/i-20:0/a-15:0) (SMP48407); Cardiolipin Biosynthesis CL(a-13:0/i-21:0/i-20:0/a-17:0) (SMP48408); Cardiolipin Biosynthesis CL(a-13:0/i-21:0/i-20:0/a-21:0) (SMP48409); Cardiolipin Biosynthesis CL(a-13:0/i-21:0/i-20:0/a-25:0) (SMP48410); Cardiolipin Biosynthesis CL(a-13:0/i-21:0/i-20:0/i-12:0) (SMP48411); Cardiolipin Biosynthesis CL(a-13:0/i-21:0/i-20:0/i-13:0) (SMP48412); Cardiolipin Biosynthesis CL(a-13:0/i-21:0/i-20:0/i-14:0) (SMP48413); Cardiolipin Biosynthesis CL(a-13:0/i-21:0/i-20:0/i-15:0) (SMP48414); Cardiolipin Biosynthesis CL(a-13:0/i-21:0/i-20:0/i-16:0) (SMP48415); Cardiolipin Biosynthesis CL(a-13:0/i-21:0/i-20:0/i-17:0) (SMP48416); Cardiolipin Biosynthesis CL(a-13:0/i-21:0/i-20:0/i-18:0) (SMP48417); Cardiolipin Biosynthesis CL(a-13:0/i-21:0/i-20:0/i-19:0) (SMP48418); Cardiolipin Biosynthesis CL(a-13:0/i-21:0/i-20:0/i-20:0) (SMP48419); Cardiolipin Biosynthesis CL(a-13:0/i-21:0/i-20:0/i-21:0) (SMP48420); Cardiolipin Biosynthesis CL(a-13:0/i-21:0/i-20:0/i-22:0) (SMP48421); Cardiolipin Biosynthesis CL(a-13:0/i-21:0/i-20:0/i-24:0) (SMP48422); Cardiolipin Biosynthesis CL(a-13:0/i-21:0/i-21:0/18:2(9Z,11Z)) (SMP48423); Cardiolipin Biosynthesis CL(a-13:0/i-21:0/i-21:0/a-13:0) (SMP48424); Cardiolipin Biosynthesis CL(a-13:0/i-21:0/i-21:0/a-15:0) (SMP48425); Cardiolipin Biosynthesis CL(a-13:0/i-21:0/i-21:0/a-17:0) (SMP48426); Cardiolipin Biosynthesis CL(a-13:0/i-21:0/i-21:0/a-21:0) (SMP48427); Cardiolipin Biosynthesis CL(a-13:0/i-21:0/i-21:0/a-25:0) (SMP48428); Cardiolipin Biosynthesis CL(a-13:0/i-21:0/i-21:0/i-12:0) (SMP48429); Cardiolipin Biosynthesis CL(a-13:0/i-21:0/i-21:0/i-13:0) (SMP48430); Cardiolipin Biosynthesis CL(a-13:0/i-21:0/i-21:0/i-14:0) (SMP48431); Cardiolipin Biosynthesis CL(a-13:0/i-21:0/i-21:0/i-15:0) (SMP48432); Cardiolipin Biosynthesis CL(a-13:0/i-21:0/i-21:0/i-16:0) (SMP48433); Cardiolipin Biosynthesis CL(a-13:0/i-21:0/i-21:0/i-17:0) (SMP48434); Cardiolipin Biosynthesis CL(a-13:0/i-21:0/i-21:0/i-18:0) (SMP48435); Cardiolipin Biosynthesis CL(a-13:0/i-21:0/i-21:0/i-19:0) (SMP48436); Cardiolipin Biosynthesis CL(a-13:0/i-21:0/i-21:0/i-20:0) (SMP48437); Cardiolipin Biosynthesis CL(a-13:0/i-21:0/i-21:0/i-21:0) (SMP48438); Cardiolipin Biosynthesis CL(a-13:0/i-21:0/i-21:0/i-22:0) (SMP48439); Cardiolipin Biosynthesis CL(a-13:0/i-21:0/i-21:0/i-24:0) (SMP48440); Cardiolipin Biosynthesis CL(a-13:0/i-21:0/i-22:0/18:2(9Z,11Z)) (SMP48441); Cardiolipin Biosynthesis CL(a-13:0/i-21:0/i-22:0/a-13:0) (SMP48442); Cardiolipin Biosynthesis CL(a-13:0/i-21:0/i-22:0/a-15:0) (SMP48443); Cardiolipin Biosynthesis CL(a-13:0/i-21:0/i-22:0/a-17:0) (SMP48444); Cardiolipin Biosynthesis CL(a-13:0/i-21:0/i-22:0/a-21:0) (SMP48445); Cardiolipin Biosynthesis CL(a-13:0/i-21:0/i-22:0/a-25:0) (SMP48446); Cardiolipin Biosynthesis CL(a-13:0/i-21:0/i-22:0/i-12:0) (SMP48447); Cardiolipin Biosynthesis CL(a-13:0/i-21:0/i-22:0/i-13:0) (SMP48448); Cardiolipin Biosynthesis CL(a-13:0/i-21:0/i-22:0/i-14:0) (SMP48449); Cardiolipin Biosynthesis CL(a-13:0/i-21:0/i-22:0/i-15:0) (SMP48450); Cardiolipin Biosynthesis CL(a-13:0/i-21:0/i-22:0/i-16:0) (SMP48451); Cardiolipin Biosynthesis CL(a-13:0/i-21:0/i-22:0/i-17:0) (SMP48452); Cardiolipin Biosynthesis CL(a-13:0/i-21:0/i-22:0/i-18:0) (SMP48453); Cardiolipin Biosynthesis CL(a-13:0/i-21:0/i-22:0/i-19:0) (SMP48454); Cardiolipin Biosynthesis CL(a-13:0/i-21:0/i-22:0/i-20:0) (SMP48455); Cardiolipin Biosynthesis CL(a-13:0/i-21:0/i-22:0/i-21:0) (SMP48456); Cardiolipin Biosynthesis CL(a-13:0/i-21:0/i-22:0/i-22:0) (SMP48457); Cardiolipin Biosynthesis CL(a-13:0/i-21:0/i-22:0/i-24:0) (SMP48458); Cardiolipin Biosynthesis CL(a-13:0/i-21:0/i-24:0/18:2(9Z,11Z)) (SMP48459); Cardiolipin Biosynthesis CL(a-13:0/i-21:0/i-24:0/a-13:0) (SMP48460); Cardiolipin Biosynthesis CL(a-13:0/i-21:0/i-24:0/a-15:0) (SMP48461); Cardiolipin Biosynthesis CL(a-13:0/i-21:0/i-24:0/a-17:0) (SMP48462); Cardiolipin Biosynthesis CL(a-13:0/i-21:0/i-24:0/a-21:0) (SMP48463); Cardiolipin Biosynthesis CL(a-13:0/i-21:0/i-24:0/a-25:0) (SMP48464); Cardiolipin Biosynthesis CL(a-13:0/i-21:0/i-24:0/i-12:0) (SMP48465); Cardiolipin Biosynthesis CL(a-13:0/i-21:0/i-24:0/i-13:0) (SMP48466); Cardiolipin Biosynthesis CL(a-13:0/i-21:0/i-24:0/i-14:0) (SMP48467); Cardiolipin Biosynthesis CL(a-13:0/i-21:0/i-24:0/i-15:0) (SMP48468); Cardiolipin Biosynthesis CL(a-13:0/i-21:0/i-24:0/i-16:0) (SMP48469); Cardiolipin Biosynthesis CL(a-13:0/i-21:0/i-24:0/i-17:0) (SMP48470); Cardiolipin Biosynthesis CL(a-13:0/i-21:0/i-24:0/i-18:0) (SMP48471); Cardiolipin Biosynthesis CL(a-13:0/i-21:0/i-24:0/i-19:0) (SMP48472); Cardiolipin Biosynthesis CL(a-13:0/i-21:0/i-24:0/i-20:0) (SMP48473); Cardiolipin Biosynthesis CL(a-13:0/i-21:0/i-24:0/i-21:0) (SMP48474); Cardiolipin Biosynthesis CL(a-13:0/i-21:0/i-24:0/i-22:0) (SMP48475); Cardiolipin Biosynthesis CL(a-13:0/i-21:0/i-24:0/i-24:0) (SMP48478); Cardiolipin Biosynthesis CL(a-13:0/i-22:0/18:2(9Z,11Z)/18:2(9Z,11Z)) (SMP48477); Cardiolipin Biosynthesis CL(a-13:0/i-22:0/18:2(9Z,11Z)/a-13:0) (SMP48479); Cardiolipin Biosynthesis CL(a-13:0/i-22:0/18:2(9Z,11Z)/a-15:0) (SMP48480); Cardiolipin Biosynthesis CL(a-13:0/i-22:0/18:2(9Z,11Z)/a-17:0) (SMP48481); Cardiolipin Biosynthesis CL(a-13:0/i-22:0/18:2(9Z,11Z)/a-21:0) (SMP48482); Cardiolipin Biosynthesis CL(a-13:0/i-22:0/18:2(9Z,11Z)/a-25:0) (SMP48483); Cardiolipin Biosynthesis CL(a-13:0/i-22:0/18:2(9Z,11Z)/i-12:0) (SMP48484); Cardiolipin Biosynthesis CL(a-13:0/i-22:0/18:2(9Z,11Z)/i-13:0) (SMP48485); Cardiolipin Biosynthesis CL(a-13:0/i-22:0/18:2(9Z,11Z)/i-14:0) (SMP48486); Cardiolipin Biosynthesis CL(a-13:0/i-22:0/18:2(9Z,11Z)/i-15:0) (SMP48487); Cardiolipin Biosynthesis CL(a-13:0/i-22:0/18:2(9Z,11Z)/i-16:0) (SMP48488); Cardiolipin Biosynthesis CL(a-13:0/i-22:0/18:2(9Z,11Z)/i-17:0) (SMP48489); Cardiolipin Biosynthesis CL(a-13:0/i-22:0/18:2(9Z,11Z)/i-18:0) (SMP48490); Cardiolipin Biosynthesis CL(a-13:0/i-22:0/18:2(9Z,11Z)/i-19:0) (SMP48491); Cardiolipin Biosynthesis CL(a-13:0/i-22:0/18:2(9Z,11Z)/i-20:0) (SMP48492); Cardiolipin Biosynthesis CL(a-13:0/i-22:0/18:2(9Z,11Z)/i-21:0) (SMP48493); Cardiolipin Biosynthesis CL(a-13:0/i-22:0/18:2(9Z,11Z)/i-22:0) (SMP48494); Cardiolipin Biosynthesis CL(a-13:0/i-22:0/18:2(9Z,11Z)/i-24:0) (SMP48495); Cardiolipin Biosynthesis CL(a-13:0/i-22:0/a-13:0/18:2(9Z,11Z)) (SMP48496); Cardiolipin Biosynthesis CL(a-13:0/i-22:0/a-13:0/a-13:0) (SMP48497); Cardiolipin Biosynthesis CL(a-13:0/i-22:0/a-13:0/a-15:0) (SMP48498); Cardiolipin Biosynthesis CL(a-13:0/i-22:0/a-13:0/a-17:0) (SMP48499); Cardiolipin Biosynthesis CL(a-13:0/i-22:0/a-13:0/a-21:0) (SMP48500); Cardiolipin Biosynthesis CL(a-13:0/i-22:0/a-13:0/a-25:0) (SMP48501); Cardiolipin Biosynthesis CL(a-13:0/i-22:0/a-13:0/i-12:0) (SMP48502); Cardiolipin Biosynthesis CL(a-13:0/i-22:0/a-13:0/i-13:0) (SMP48503); Cardiolipin Biosynthesis CL(a-13:0/i-22:0/a-13:0/i-14:0) (SMP48504); Cardiolipin Biosynthesis CL(a-13:0/i-22:0/a-13:0/i-15:0) (SMP48505); Cardiolipin Biosynthesis CL(a-13:0/i-22:0/a-13:0/i-16:0) (SMP48506); Cardiolipin Biosynthesis CL(a-13:0/i-22:0/a-13:0/i-17:0) (SMP48507); Cardiolipin Biosynthesis CL(a-13:0/i-22:0/a-13:0/i-18:0) (SMP48508); Cardiolipin Biosynthesis CL(a-13:0/i-22:0/a-13:0/i-19:0) (SMP48509); Cardiolipin Biosynthesis CL(a-13:0/i-22:0/a-13:0/i-20:0) (SMP48510); Cardiolipin Biosynthesis CL(a-13:0/i-22:0/a-13:0/i-21:0) (SMP48511); Cardiolipin Biosynthesis CL(a-13:0/i-22:0/a-13:0/i-22:0) (SMP48512); Cardiolipin Biosynthesis CL(a-13:0/i-22:0/a-13:0/i-24:0) (SMP48513); Cardiolipin Biosynthesis CL(a-13:0/i-22:0/a-15:0/18:2(9Z,11Z)) (SMP48514); Cardiolipin Biosynthesis CL(a-13:0/i-22:0/a-15:0/a-13:0) (SMP48515); Cardiolipin Biosynthesis CL(a-13:0/i-22:0/a-15:0/a-15:0) (SMP48516); Cardiolipin Biosynthesis CL(a-13:0/i-22:0/a-15:0/a-17:0) (SMP48517); Cardiolipin Biosynthesis CL(a-13:0/i-22:0/a-15:0/a-21:0) (SMP48518); Cardiolipin Biosynthesis CL(a-13:0/i-22:0/a-15:0/a-25:0) (SMP48519); Cardiolipin Biosynthesis CL(a-13:0/i-22:0/a-15:0/i-12:0) (SMP48520); Cardiolipin Biosynthesis CL(a-13:0/i-22:0/a-15:0/i-14:0) (SMP48521); Cardiolipin Biosynthesis CL(a-13:0/i-22:0/a-15:0/i-15:0) (SMP48522); Cardiolipin Biosynthesis CL(a-13:0/i-22:0/a-15:0/i-16:0) (SMP48523); Cardiolipin Biosynthesis CL(a-13:0/i-22:0/a-15:0/i-17:0) (SMP48524); Cardiolipin Biosynthesis CL(a-13:0/i-22:0/a-15:0/i-18:0) (SMP48525); Cardiolipin Biosynthesis CL(a-13:0/i-22:0/a-15:0/i-19:0) (SMP48526); Cardiolipin Biosynthesis CL(a-13:0/i-22:0/a-15:0/i-20:0) (SMP48527); Cardiolipin Biosynthesis CL(a-13:0/i-22:0/a-15:0/i-21:0) (SMP48528); Cardiolipin Biosynthesis CL(a-13:0/i-22:0/a-15:0/i-22:0) (SMP48529); Cardiolipin Biosynthesis CL(a-13:0/i-22:0/a-15:0/i-24:0) (SMP48530); Cardiolipin Biosynthesis CL(a-13:0/i-22:0/a-17:0/18:2(9Z,11Z)) (SMP48531); Cardiolipin Biosynthesis CL(a-13:0/i-22:0/a-17:0/a-13:0) (SMP48532); Cardiolipin Biosynthesis CL(a-13:0/i-22:0/a-17:0/a-15:0) (SMP48533); Cardiolipin Biosynthesis CL(a-13:0/i-22:0/a-17:0/a-17:0) (SMP48534); Cardiolipin Biosynthesis CL(a-13:0/i-22:0/a-17:0/a-21:0) (SMP48535); Cardiolipin Biosynthesis CL(a-13:0/i-22:0/a-17:0/a-25:0) (SMP48536); Cardiolipin Biosynthesis CL(a-13:0/i-22:0/a-17:0/i-12:0) (SMP48537); Cardiolipin Biosynthesis CL(a-13:0/i-22:0/a-17:0/i-13:0) (SMP48538); Cardiolipin Biosynthesis CL(a-13:0/i-22:0/a-17:0/i-14:0) (SMP48539); Cardiolipin Biosynthesis CL(a-13:0/i-22:0/a-17:0/i-15:0) (SMP48540); Cardiolipin Biosynthesis CL(a-13:0/i-22:0/a-17:0/i-16:0) (SMP48541); Cardiolipin Biosynthesis CL(a-13:0/i-22:0/a-17:0/i-17:0) (SMP48542); Cardiolipin Biosynthesis CL(a-13:0/i-22:0/a-17:0/i-18:0) (SMP48543); Cardiolipin Biosynthesis CL(a-13:0/i-22:0/a-17:0/i-19:0) (SMP48544); Cardiolipin Biosynthesis CL(a-13:0/i-22:0/a-17:0/i-20:0) (SMP48545); Cardiolipin Biosynthesis CL(a-13:0/i-22:0/a-17:0/i-21:0) (SMP48546); Cardiolipin Biosynthesis CL(a-13:0/i-22:0/a-17:0/i-22:0) (SMP48547); Cardiolipin Biosynthesis CL(a-13:0/i-22:0/a-17:0/i-24:0) (SMP48548); Cardiolipin Biosynthesis CL(a-13:0/i-22:0/a-21:0/18:2(9Z,11Z)) (SMP48549); Cardiolipin Biosynthesis CL(a-13:0/i-22:0/a-21:0/a-13:0) (SMP48550); Cardiolipin Biosynthesis CL(a-13:0/i-22:0/a-21:0/a-15:0) (SMP48551); Cardiolipin Biosynthesis CL(a-13:0/i-22:0/a-21:0/a-17:0) (SMP48552); Cardiolipin Biosynthesis CL(a-13:0/i-22:0/a-21:0/a-21:0) (SMP48553); Cardiolipin Biosynthesis CL(a-13:0/i-22:0/a-21:0/a-25:0) (SMP48554); Cardiolipin Biosynthesis CL(a-13:0/i-22:0/a-21:0/i-12:0) (SMP48555); Cardiolipin Biosynthesis CL(a-13:0/i-22:0/a-21:0/i-13:0) (SMP48556); Cardiolipin Biosynthesis CL(a-13:0/i-22:0/a-21:0/i-14:0) (SMP48557); Cardiolipin Biosynthesis CL(a-13:0/i-22:0/a-21:0/i-15:0) (SMP48558); Cardiolipin Biosynthesis CL(a-13:0/i-22:0/a-21:0/i-16:0) (SMP48559); Cardiolipin Biosynthesis CL(a-13:0/i-22:0/a-21:0/i-17:0) (SMP48560); Cardiolipin Biosynthesis CL(a-13:0/i-22:0/a-21:0/i-18:0) (SMP48561); Cardiolipin Biosynthesis CL(a-13:0/i-22:0/a-21:0/i-19:0) (SMP48562); Cardiolipin Biosynthesis CL(a-13:0/i-22:0/a-21:0/i-20:0) (SMP48563); Cardiolipin Biosynthesis CL(a-13:0/i-22:0/a-21:0/i-21:0) (SMP48564); Cardiolipin Biosynthesis CL(a-13:0/i-22:0/a-21:0/i-22:0) (SMP48565); Cardiolipin Biosynthesis CL(a-13:0/i-22:0/a-21:0/i-24:0) (SMP48566); Cardiolipin Biosynthesis CL(a-13:0/i-22:0/a-25:0/18:2(9Z,11Z)) (SMP48567); Cardiolipin Biosynthesis CL(a-13:0/i-22:0/a-25:0/a-13:0) (SMP48568); Cardiolipin Biosynthesis CL(a-13:0/i-22:0/a-25:0/a-15:0) (SMP48569); Cardiolipin Biosynthesis CL(a-13:0/i-22:0/a-25:0/a-17:0) (SMP48570); Cardiolipin Biosynthesis CL(a-13:0/i-22:0/a-25:0/a-21:0) (SMP48571); Cardiolipin Biosynthesis CL(a-13:0/i-22:0/a-25:0/a-25:0) (SMP48572); Cardiolipin Biosynthesis CL(a-13:0/i-22:0/a-25:0/i-12:0) (SMP48573); Cardiolipin Biosynthesis CL(a-13:0/i-22:0/a-25:0/i-13:0) (SMP48574); Cardiolipin Biosynthesis CL(a-13:0/i-22:0/a-25:0/i-14:0) (SMP48575); Cardiolipin Biosynthesis CL(a-13:0/i-22:0/a-25:0/i-15:0) (SMP48576); Cardiolipin Biosynthesis CL(a-13:0/i-22:0/a-25:0/i-16:0) (SMP48577); Cardiolipin Biosynthesis CL(a-13:0/i-22:0/a-25:0/i-17:0) (SMP48578); Cardiolipin Biosynthesis CL(a-13:0/i-22:0/a-25:0/i-18:0) (SMP48579); Cardiolipin Biosynthesis CL(a-13:0/i-22:0/a-25:0/i-19:0) (SMP48580); Cardiolipin Biosynthesis CL(a-13:0/i-22:0/a-25:0/i-20:0) (SMP48581); Cardiolipin Biosynthesis CL(a-13:0/i-22:0/a-25:0/i-21:0) (SMP48582); Cardiolipin Biosynthesis CL(a-13:0/i-22:0/a-25:0/i-22:0) (SMP48583); Cardiolipin Biosynthesis CL(a-13:0/i-22:0/a-25:0/i-24:0) (SMP48584); Cardiolipin Biosynthesis CL(a-13:0/i-22:0/i-12:0/18:2(9Z,11Z)) (SMP48585); Cardiolipin Biosynthesis CL(a-13:0/i-22:0/i-12:0/a-13:0) (SMP48586); Cardiolipin Biosynthesis CL(a-13:0/i-22:0/i-12:0/a-15:0) (SMP48587); Cardiolipin Biosynthesis CL(a-13:0/i-22:0/i-12:0/a-17:0) (SMP48588); Cardiolipin Biosynthesis CL(a-13:0/i-22:0/i-12:0/a-21:0) (SMP48589); Cardiolipin Biosynthesis CL(a-13:0/i-22:0/i-12:0/a-25:0) (SMP48590); Cardiolipin Biosynthesis CL(a-13:0/i-22:0/i-12:0/i-12:0) (SMP48591); Cardiolipin Biosynthesis CL(a-13:0/i-22:0/i-12:0/i-13:0) (SMP48592); Cardiolipin Biosynthesis CL(a-13:0/i-22:0/i-12:0/i-14:0) (SMP48593); Cardiolipin Biosynthesis CL(a-13:0/i-22:0/i-12:0/i-15:0) (SMP48594); Cardiolipin Biosynthesis CL(a-13:0/i-22:0/i-12:0/i-16:0) (SMP48595); Cardiolipin Biosynthesis CL(a-13:0/i-22:0/i-12:0/i-17:0) (SMP48596); Cardiolipin Biosynthesis CL(a-13:0/i-22:0/i-12:0/i-18:0) (SMP48597); Cardiolipin Biosynthesis CL(a-13:0/i-22:0/i-12:0/i-19:0) (SMP48598); Cardiolipin Biosynthesis CL(a-13:0/i-22:0/i-12:0/i-20:0) (SMP48599); Cardiolipin Biosynthesis CL(a-13:0/i-22:0/i-12:0/i-21:0) (SMP48600); Cardiolipin Biosynthesis CL(a-13:0/i-22:0/i-12:0/i-22:0) (SMP48601); Cardiolipin Biosynthesis CL(a-13:0/i-22:0/i-12:0/i-24:0) (SMP48602); Cardiolipin Biosynthesis CL(a-13:0/i-22:0/i-13:0/18:2(9Z,11Z)) (SMP48603)

Protein: CDP-diacylglycerol--glycerol-3-phosphate 3-phosphatidyltransferase, mitochondrial (gene PGS1, UniProt Q32NB8, HMDBP03388, locus 17q25.3); also called PGP synthase 1, Phosphatidylglycerophosphate synthase 1 (part 33 of 80)